blankName (saracardoso/Metabolic_Models): Transport reactions (part 13 of 22)
Organism: Homo sapiens
4034 reactions and 586 genes.

2119. MAR01095
   H+ [cytosol] ⇌ H+ [nucleus]
   Rhea 34982, 34979

2120. MAR04274
   deamido-NAD [cytosol] ⇌ deamido-NAD [nucleus]
   MetaNetX MNXR97625

2121. MAR04277
   NH3 [cytosol] ⇌ NH3 [nucleus]
   MetaNetX MNXR101950

2122. MAR04535
   CMP-N-acetylneuraminate [cytosol] ⇌ CMP-N-acetylneuraminate [nucleus]
   Genes: SLC35A1
   MetaNetX MNXR96802

2123. MAR04893
   H2O [cytosol] ⇌ H2O [nucleus]
   Rhea 29670, 29667; MetaNetX MNXR98641

2124. MAR04904
   O2 [cytosol] ⇌ O2 [nucleus]

2125. MAR04916
   CoA [cytosol] ⇌ CoA [nucleus]
   Evidence: PMID 14598172

2126. MAR05422
   PPi [cytosol] ⇌ PPi [nucleus]
   MetaNetX MNXR103112

2127. MAR05423
   CTP [cytosol] ⇌ CTP [nucleus]
   MetaNetX MNXR96946

2128. MAR06617
   thioredoxin [cytosol] → thioredoxin [nucleus] Closed in the default model.

2129. MAR06619
   oxidized thioredoxin [cytosol] → oxidized thioredoxin [nucleus] Closed in the default model.

2130. MAR07653
   5-pp-inspP5 [cytosol] → 5-pp-inspP5 [nucleus]
   MetaNetX MNXR103117 Closed in the default model.

2131. MAR07664
   biocytin [cytosol] → biocytin [nucleus]
   MetaNetX MNXR96263 Closed in the default model.

2132. MAR07712
   AMP [cytosol] ⇌ AMP [nucleus]

2133. MAR07763
   H2O2 [cytosol] ⇌ H2O2 [nucleus]
   MetaNetX MNXR98640

2134. MAR07764
   Pi [cytosol] ⇌ Pi [nucleus]
   Rhea 32826, 32823; MetaNetX MNXR102871

2135. MAR07765
   SAM [cytosol] ⇌ SAM [nucleus]
   MetaNetX MNXR95809

2136. MAR07767
   SAH [cytosol] ⇌ SAH [nucleus]
   MetaNetX MNXR95626

2137. MAR07773
   NAD+ [cytosol] ⇌ NAD+ [nucleus]
   MetaNetX MNXR101900

2138. MAR07786
   ATP [cytosol] ⇌ ATP [nucleus]
   MetaNetX MNXR96140

2139. MAR07792
   GTP [cytosol] ⇌ GTP [nucleus]
   MetaNetX MNXR100462

2140. MAR07795
   ITP [cytosol] → ITP [nucleus]
   MetaNetX MNXR100893 Closed in the default model.

2141. MAR07796
   UTP [cytosol] → UTP [nucleus]
   Genes: (NUP160 and NUP133 and NUP37 and NUP98 and NUP107 and NUP43 and NUP85) or NUP50 or NUP188 or NUP93 or NUP88 or NUP155 or NUP153 or NUP214 or NUP210 or NUP42 or NUP54 or NUP58 or NUP210L or RANBP2 or NUP205 or NUP35 or NUP62CL or NUP62 or LENG9 Closed in the default model.

2142. MAR07855
   dITP [cytosol] → dITP [nucleus]
   MetaNetX MNXR97482 Closed in the default model.

2143. MAR07857
   dTTP [cytosol] → dTTP [nucleus]
   MetaNetX MNXR97810 Closed in the default model.

2144. MAR07860
   dCTP [cytosol] ⇌ dCTP [nucleus]
   MetaNetX MNXR97205

2145. MAR07877
   dIDP [cytosol] → dIDP [nucleus]
   MetaNetX MNXR97458 Closed in the default model.

2146. MAR08028
   [protein]-N6,N6,N6-trimethyl-L-lysine [nucleus] → [protein]-N6,N6,N6-trimethyl-L-lysine [endoplasmic reticulum]
   MetaNetX MNXR102039

2147. MAR08082
   cGMP [cytosol] → cGMP [nucleus]
   MetaNetX MNXR94849 Closed in the default model.

2148. MAR08412
   O2- [cytosol] ⇌ O2- [nucleus]
   MetaNetX MNXR102089

2149. MAR08639
   DNA [cytosol] ⇌ DNA [nucleus]
   Genes: NUP160 and TPR and NDC1 and NUP133 and NUP37 and SEH1L and NUP50 and AAAS and NUP188 and RAE1 and NUP93 and NUP88 and NUP98 and NUP107 and NUP155 and GLE1 and NUP43 and NUP153 and NUP85 and NUP214 and NUP210 and NUP42 and NUP54 and NUP58 and RANBP2 and AHCTF1 and NUP205 and SEC13 and DDX19B and NUP35 and POM121 and NUP62

2150. MAR08789
   nicotinamide D-ribonucleotide [cytosol] ⇌ nicotinamide D-ribonucleotide [nucleus]
   MetaNetX MNXR101972

2151. MAR08837
   phosphatidylinositol-4,5-bisphosphate [cytosol] ⇌ phosphatidylinositol-4,5-bisphosphate [nucleus]
   MetaNetX MNXR102332

2152. MAR08838
   1-phosphatidyl-1D-myo-inositol-4-phosphate [cytosol] ⇌ 1-phosphatidyl-1D-myo-inositol-4-phosphate [nucleus]
   MetaNetX MNXR102334

2153. MAR08839
   1D-myo-inositol-1,3,4,5,6-pentakisphosphate [cytosol] → 1D-myo-inositol-1,3,4,5,6-pentakisphosphate [nucleus]
   MetaNetX MNXR101557 Closed in the default model.

2154. MAR08840
   1D-myo-inositol-1,3,4,6-tetrakisphosphate [cytosol] → 1D-myo-inositol-1,3,4,6-tetrakisphosphate [nucleus]
   MetaNetX MNXR101559 Closed in the default model.

2155. MAR08841
   1D-myo-inositol-1,4-bisphosphate [cytosol] → 1D-myo-inositol-1,4-bisphosphate [nucleus]
   MetaNetX MNXR101569 Closed in the default model.

2156. MAR08842
   inositol-1-phosphate [cytosol] → inositol-1-phosphate [nucleus] Closed in the default model.

2157. MAR08843
   myo-inositol-hexakisphosphate [cytosol] → myo-inositol-hexakisphosphate [nucleus]
   MetaNetX MNXR101585 Closed in the default model.

2158. MAR08844
   1D-myo-inositol-bisdiphosphate-tetrakisphosphate [cytosol] → 1D-myo-inositol-bisdiphosphate-tetrakisphosphate [nucleus]
   MetaNetX MNXR101585 Closed in the default model.

2159. MAR08845
   triphosphate [cytosol] ⇌ triphosphate [nucleus]
   MetaNetX MNXR103133

2160. MAR08909
   IDP [cytosol] → IDP [nucleus]
   MetaNetX MNXR100809 Closed in the default model.

2161. MAR09673
   tetrahydrobiopterin [nucleus] ⇌ tetrahydrobiopterin [cytosol]

2162. Transport of 5,6,7,8-Tetrahydrobiopterin
   tetrahydrobiopterin [cytosol] ⇌ tetrahydrobiopterin [extracellular]
   Evidence: PMID 24870542

2163. MAR09674
   1,2-diacylglycerol-LD-TAG pool [nucleus] → 1,2-diacylglycerol-LD-TAG pool [cytosol] Closed in the default model.

2164. Diacylglycerol Transport, EC 2.7.1.107
   1,2-diacylglycerol-LD-TAG pool [extracellular] ⇌ 1,2-diacylglycerol-LD-TAG pool [cytosol]
   MetaNetX MNXR97133

2165. MAR00791
   D-galactosyl-N-acylsphingosine [cytosol] ⇌ D-galactosyl-N-acylsphingosine [lysosome]
   MetaNetX MNXR100012

2166. MAR00796
   SM pool [cytosol] → SM pool [lysosome]
   MetaNetX MNXR104488 Closed in the default model.

2167. MAR05249
   SM pool [lysosome] → SM pool [endoplasmic reticulum]

2168. MAR00771
   SM pool [cytosol] ⇌ SM pool [endoplasmic reticulum]
   MetaNetX MNXR104488

2169. MAR00798
   sphingosine [cytosol] ⇌ sphingosine [lysosome]
   MetaNetX MNXR104484

2170. MAR00802
   globotriaosylceramide [cytosol] ⇌ globotriaosylceramide [lysosome]
   MetaNetX MNXR100012

2171. MAR00831
   GM1 [cytosol] → GM1 [lysosome] Closed in the default model.

2172. MAR00913
   psychosine [cytosol] → psychosine [lysosome] Closed in the default model.

2173. MAR00929
   PAPS [cytosol] → PAPS [lysosome] Closed in the default model.

2174. MAR02087
   4-hydroxy-17beta-estradiol [cytosol] → 4-hydroxy-17beta-estradiol [lysosome] Closed in the default model.

2175. MAR02090
   17beta-estradiol-3,4-semiquinone [cytosol] → 17beta-estradiol-3,4-semiquinone [lysosome] Closed in the default model.

2176. MAR02101
   17beta-estradiol-2,3-semiquinone [cytosol] → 17beta-estradiol-2,3-semiquinone [lysosome] Closed in the default model.

2177. MAR03987
   chitobiose [extracellular] → chitobiose [lysosome]
   Evidence: PMID 17267599
   MetaNetX MNXR96669

2178. MAR04887
   H2O [cytosol] → H2O [lysosome]
   Evidence: PMID 3888072, 4684694
   MetaNetX MNXR98641

2179. MAR04907
   ADP [lysosome] + ATP [cytosol] → ADP [cytosol] + ATP [lysosome]
   Genes: NME1-NME2 or NME3 or NME4 or NME5 or NME7 or AK9 or NME6 or NME1 or NME2
   Evidence: PMID 1459, 18406340, 8132483, 14598172
   KEGG R00124

2180. MAR04962
   N-acetylglucosamine [lysosome] → N-acetylglucosamine [cytosol]
   Evidence: PMID 3988731, 6706970, 7050120
   MetaNetX MNXR95252

2181. MAR04960
   N-acetylglucosamine [cytosol] → N-acetylglucosamine [endoplasmic reticulum]
   Evidence: PMID 3988731, 6706970, 7050120
   MetaNetX MNXR95252 Closed in the default model.

2182. MAR05047
   Pi [lysosome] → Pi [cytosol]
   Genes: SLC25A19
   Evidence: PMID 8691743
   MetaNetX MNXR102871

2183. MAR05048
   arginine [lysosome] → arginine [cytosol]
   Genes: SLC36A1
   Evidence: PMID 17466261, 7718542, 10049700, 10072483, 10391915, 10574970, 11004451, 11311135, 11389679, 11557028, 11564694, 11742812, 11827462, 12117417, 12824232, 14574404, 14770310, 7690540, 9751058, 9759917, 12883891, 16288981, 1904693, 4424190, 6432599, 9868191, 15465786, 16082501

2184. MAR05049
   asparagine [lysosome] → asparagine [cytosol]
   Genes: SLC36A1
   Evidence: PMID 11452978

2185. MAR05050
   aspartate [lysosome] → aspartate [cytosol]
   Genes: SLC36A1

2186. MAR05051
   cysteine [lysosome] → cysteine [cytosol]
   Genes: SLC36A1
   Evidence: PMID 911815

2187. MAR05052
   glutamine [lysosome] → glutamine [cytosol]
   Genes: SLC36A1
   Evidence: PMID 11311135, 11742806, 15280038, 16785209, 9829974

2188. MAR05053
   glycine [lysosome] → glycine [cytosol]
   Genes: SLC36A1
   Evidence: PMID 16171773, 911815
   MetaNetX MNXR100368 Closed in the default model.

2189. MAR05054
   histidine [lysosome] → histidine [cytosol]
   Genes: SLC36A1
   Evidence: PMID 14770310, 11004451, 15465786, 16082501, 17466261, 7718542, 10049700, 10072483, 10391915, 10574970, 11311135, 11389679, 11557028, 11564694, 11742812, 11827462, 12117417, 12824232, 14574404, 7690540, 9751058, 9759917, 12883891, 16288981, 1904693, 4424190, 6432599, 9868191
   MetaNetX MNXR100649 Closed in the default model.

2190. MAR05055
   leucine [lysosome] → leucine [cytosol]
   Genes: SLC36A1
   Evidence: PMID 911815, 12930836, 16288981

2191. MAR05056
   lysine [lysosome] → lysine [cytosol]
   Genes: SLC36A1
   Evidence: PMID 17466261, 7718542, 10049700, 10072483, 10391915, 10574970, 11004451, 11311135, 11389679, 11557028, 11564694, 11742812, 11827462, 12117417, 12824232, 14574404, 14770310, 7690540, 9751058, 9759917, 12883891, 16288981, 1904693, 4424190, 6432599, 9868191, 15465786, 16082501

2192. MAR05057
   methionine [lysosome] → methionine [cytosol]
   Genes: SLC36A1
   Evidence: PMID 12930836, 16288981, 911815, 10049700, 10574970, 11389679, 11557028, 11564694, 12824232, 14574404

2193. MAR05058
   phenylalanine [lysosome] → phenylalanine [cytosol]
   Genes: SLC36A1
   Evidence: PMID 10049700, 10574970, 11389679, 11557028, 11564694, 12824232, 14574404

2194. MAR05059
   proline [lysosome] → proline [cytosol]
   Genes: SLC36A1
   Evidence: PMID 11004451, 911815
   MetaNetX MNXR103211 Closed in the default model.

2195. MAR05060
   serine [lysosome] → serine [cytosol]
   Genes: SLC36A1
   Evidence: PMID 11004451, 911815

2196. MAR05061
   tryptophan [lysosome] → tryptophan [cytosol]
   Genes: SLC36A1

2197. MAR05062
   tyrosine [lysosome] → tyrosine [cytosol]
   Genes: OCA2 or SLC36A1
   Evidence: PMID 12930836, 16288981, 911815, 10049700, 10574970, 11389679, 11557028, 11564694, 12824232, 14574404

2198. MAR05063
   valine [lysosome] → valine [cytosol]
   Genes: SLC36A1

2199. MAR05064
   alanine [lysosome] → alanine [cytosol]
   Genes: SLC36A1
   Evidence: PMID 4684694, 911815
   MetaNetX MNXR95704 Closed in the default model.

2200. MAR05065
   isoleucine [lysosome] → isoleucine [cytosol]
   Genes: SLC36A1
   Evidence: PMID 11004451, 11078698, 11311135, 11742806, 16785209, 911815

2201. MAR05066
   threonine [lysosome] → threonine [cytosol]
   Genes: SLC36A1
   Evidence: PMID 911815

2202. MAR05067
   glutamate [lysosome] → glutamate [cytosol]
   Genes: SLC36A1
   MetaNetX MNXR100301

2203. MAR05226
   GM2A [cytosol] → GM2A [lysosome] Closed in the default model.

2204. MAR05228
   apocytochrome-C [cytosol] → apocytochrome-C [lysosome] Closed in the default model.

2205. MAR05230
   LPL [cytosol] → LPL [lysosome] Closed in the default model.

2206. MAR07199
   [protein]-L-serine [cytosol] → [protein]-L-serine [lysosome] Closed in the default model.

2207. MAR07198
   [protein]-L-serine [lysosome] ⇌ [protein]-L-serine [endoplasmic reticulum]

2208. MAR07432
   [protein]-L-serine [Golgi apparatus] ⇌ [protein]-L-serine [lysosome]
   MetaNetX MNXR104656

2209. MAR07252
   D-xylose [lysosome] → D-xylose [cytosol]
   MetaNetX MNXR105270

2210. MAR08867
   D-xylose [cytosol] ⇌ D-xylose [extracellular]
   Genes: SLC2A3
   MetaNetX MNXR105270

2211. MAR07283
   [protein]-L-asparagine [cytosol] → [protein]-L-asparagine [lysosome] Closed in the default model.

2212. MAR07284
   [protein]-L-asparagine [lysosome] ⇌ [protein]-L-asparagine [endoplasmic reticulum]

2213. MAR07430
   mannose [lysosome] → mannose [cytosol]
   MetaNetX MNXR101402

2214. MAR04973
   mannose [cytosol] ⇌ mannose [extracellular]
   Genes: SLC2A3 or SLC2A1 or SLC2A2
   Evidence: PMID 12750891
   MetaNetX MNXR101402

2215. MAR04975
   mannose [extracellular] + Na+ [extracellular] → mannose [cytosol] + Na+ [cytosol]
   Genes: SLC5A9
   MetaNetX MNXR101404 Closed in the default model.

2216. MAR07470
   UDP-N-acetyl-D-galactosamine [cytosol] ⇌ UDP-N-acetyl-D-galactosamine [lysosome]
   MetaNetX MNXR105046

2217. MAR07711
   AMP [cytosol] → AMP [lysosome] Closed in the default model.

2218. MAR07720
   CMP [cytosol] → CMP [lysosome] Closed in the default model.

2219. MAR07724
   dTMP [cytosol] → dTMP [lysosome] Closed in the default model.

2220. MAR07730
   CoA [cytosol] ⇌ CoA [lysosome]
   MetaNetX MNXR96815

2221. MAR07732
   dephospho-CoA [cytosol] ⇌ dephospho-CoA [lysosome]
   MetaNetX MNXR97764

2222. MAR07762
   H2O2 [cytosol] → H2O2 [lysosome]
   MetaNetX MNXR98640 Closed in the default model.

2223. MAR07799
   ATP [cytosol] + 3 H+ [cytosol] + H2O [cytosol] → ADP [cytosol] + 4 H+ [lysosome] + Pi [cytosol]
   Genes: ATP6V0A1 or ATP6V1H or ATP6AP1 or ATP6V0A4 or TCIRG1 or ATP6V0B or ATP6V0D2 or ATP6V0D1 or ATP6V0A2 or ATP6V0C
   MetaNetX MNXR96136 Closed in the default model.

2224. MAR07907
   de-Fuc form of PA6 [extracellular] → de-Fuc form of PA6 [lysosome]
   MetaNetX MNXR104154

2225. MAR07927
   10-formyl-THF [cytosol] ⇌ 10-formyl-THF [lysosome]
   MetaNetX MNXR94672

2226. MAR08118
   pentaglutamyl-folate(DHF) [cytosol] → pentaglutamyl-folate(DHF) [lysosome]
   MetaNetX MNXR95068 Closed in the default model.

2227. MAR08131
   dihydrofolate [cytosol] ⇌ dihydrofolate [lysosome]
   MetaNetX MNXR97428

2228. MAR08196
   beta-GalNAc-globoside [cytosol] → beta-GalNAc-globoside [lysosome]
   MetaNetX MNXR95254 Closed in the default model.

2229. MAR08200
   alpha-GalNAc-globoside [cytosol] ⇌ alpha-GalNAc-globoside [lysosome]
   MetaNetX MNXR95231

2230. MAR08203
   globoside [cytosol] → globoside [lysosome]
   MetaNetX MNXR100060 Closed in the default model.

2231. MAR08208
   sulfatide galactocerebroside [cytosol] ⇌ sulfatide galactocerebroside [lysosome]
   MetaNetX MNXR104359

2232. MAR08216
   digalactosylceramide [cytosol] ⇌ digalactosylceramide [lysosome]
   MetaNetX MNXR97497

2233. MAR08370
   N-acetylgalactosamine [lysosome] → N-acetylgalactosamine [cytosol]
   MetaNetX MNXR95244

2234. MAR08193
   N-acetylgalactosamine [cytosol] → N-acetylgalactosamine [Golgi apparatus]
   MetaNetX MNXR95244 Closed in the default model.

2235. N-Acetylgalactosamine Export
   N-acetylgalactosamine [cytosol] → N-acetylgalactosamine [extracellular]
   Evidence: PMID 25901891

2236. MAR08588
   maltose [cytosol] → maltose [lysosome] Closed in the default model.

2237. MAR08590
   maltotriose [cytosol] → maltotriose [lysosome] Closed in the default model.

2238. MAR08753
   methanol [cytosol] → methanol [lysosome]
   Rhea 34874, 34871; MetaNetX MNXR101464 Closed in the default model.

2239. MAR08765
   galactose [lysosome] → galactose [cytosol]
   MetaNetX MNXR100035

2240. MAR04858
   galactose [cytosol] → galactose [extracellular]
   Genes: SLC2A3 or SLC2A1 or SLC2A8 or SLC2A2 or SLC2A10
   Evidence: PMID 11780753, 11882499, 12750891, 16669350, 1701966, 3399500
   MetaNetX MNXR100025 Closed in the default model.

2241. MAR08876
   galactose [extracellular] + Na+ [extracellular] → galactose [cytosol] + Na+ [cytosol]
   Genes: SLC5A9
   MetaNetX MNXR100017 Closed in the default model.

2242. D-Galactose Transport via Proton Symport, EC 2.4.1.92
   galactose [extracellular] + 2 H+ [extracellular] ⇌ galactose [cytosol] + 2 H+ [cytosol]
   Genes: SLC5A1
   Evidence: PMID 11024018, 11034615, 12748858, 2490366, 8063771
   MetaNetX MNXR100027

2243. MAR08877
   galactose [extracellular] + 2 Na+ [extracellular] → galactose [cytosol] + 2 Na+ [cytosol]
   Genes: SLC5A1
   MetaNetX MNXR100025 Closed in the default model.

2244. Transport of D-Galactose from Extracellular Space to Cytosol of Mucosal Cells in Small Intestine
   ATP [cytosol] + galactose [extracellular] + H2O [cytosol] + 2 Na+ [extracellular] → ADP [cytosol] + galactose [cytosol] + H+ [cytosol] + 2 Na+ [cytosol] + Pi [cytosol]
   Genes: SLC5A1
   Evidence: PMID 20522896, 14642859
   MetaNetX MNXR100011 Closed in the default model.

2245. MAR08858
   UDP [cytosol] ⇌ UDP [lysosome]
   MetaNetX MNXR105076

2246. MAR08875
   6-deoxy-L-galactose [lysosome] → 6-deoxy-L-galactose [cytosol]
   MetaNetX MNXR99706

2247. MAR08885
   glucose [lysosome] → glucose [cytosol]
   MetaNetX MNXR100188

2248. MAR05029
   glucose [cytosol] → glucose [extracellular]
   Genes: SLC2A3 or SLC2A9 or SLC2A1 or SLC2A11 or SLC2A8 or SLC5A2 or SLC2A5 or SLC2A12 or SLC2A6 or SLC2A2 or SLC2A14 or SLC2A4 or SLC2A7 or SLC2A10
   Evidence: PMID 11780753, 11780754, 11882499, 16314530, 16669350, 9770484
   MetaNetX MNXR100238 Closed in the default model.

2249. MAR05450
   glucose [extracellular] + Na+ [extracellular] → glucose [cytosol] + Na+ [cytosol]
   Genes: SLC5A9 or SLC5A2 or SLC5A12 or SLC5A10 or SLC5A11
   Evidence: PMID 12748858
   MetaNetX MNXR100240 Closed in the default model.

2250. MAR07675
   glucose [cytosol] ⇌ glucose [Golgi apparatus]
   Genes: SLC2A1
   MetaNetX MNXR100188

2251. MAR05027
   glucose [cytosol] → glucose [endoplasmic reticulum]
   Genes: SLC2A1
   Evidence: PMID 11780753, 11780754, 11882499, 16314530, 16669350, 9770484
   MetaNetX MNXR100188 Closed in the default model.

2252. Glucose Transport via Membrane Vesicle, EC 3.2.1.31
   glucose [endoplasmic reticulum] → glucose [extracellular]
   Evidence: PMID 11882499
   MetaNetX MNXR100188

2253. MAR08884
   glucose [extracellular] + 2 Na+ [extracellular] → glucose [cytosol] + 2 Na+ [cytosol]
   Genes: SLC5A1
   MetaNetX MNXR100241 Closed in the default model.

2254. Transport of D-Glucose  via Proton Symport, EC 3.2.1.50
   glucose [extracellular] + 2 H+ [extracellular] ⇌ glucose [cytosol] + 2 H+ [cytosol]
   Genes: SLC5A1
   Evidence: PMID 11024018, 11034615, 12748858, 2490366, 8063771
   MetaNetX MNXR100239

2255. Transport of D-Glucose from Extracellular Space to Cytosol of Mucosal Cells in Small Intestine
   ATP [cytosol] + glucose [extracellular] + H2O [cytosol] + 2 Na+ [extracellular] → ADP [cytosol] + glucose [cytosol] + H+ [cytosol] + 2 Na+ [cytosol] + Pi [cytosol]
   Genes: SLC5A1
   Evidence: PMID 20522896, 14642859
   MetaNetX MNXR100225 Closed in the default model.

2256. MAR08908
   H+ [cytosol] + L-iduronic acid [cytosol] ⇌ H+ [lysosome] + L-iduronic acid [lysosome]
   Genes: SLC17A5
   MetaNetX MNXR100806

2257. MAR09672
   fatty acid pool [lysosome] → fatty acid pool [cytosol]

2258. MAR08720
   fatty acid pool [cytosol] → fatty acid pool [extracellular]
   MetaNetX MNXR103996 Closed in the default model.

2259. fatty acid pool transport (Cytosol to Peroxisome)
   fatty acid pool [cytosol] ⇌ fatty acid pool [peroxisome]

2260. MAR00612
   CDP-diacylglycerol-LD-PI pool [lysosome] → CDP-diacylglycerol-LD-PI pool [endoplasmic reticulum]

2261. MAR04961
   N-acetylglucosamine [lysosome] → N-acetylglucosamine [endoplasmic reticulum]
   Evidence: PMID 3988731, 6706970, 7050120 Closed in the default model.

2262. MAR05250
   PI pool [lysosome] → PI pool [endoplasmic reticulum]

2263. MAR00467
   PI pool [cytosol] ⇌ PI pool [endoplasmic reticulum]

2264. MAR05251
   PC-LD pool [lysosome] → PC-LD pool [endoplasmic reticulum]

2265. MAR00461
   PC-LD pool [cytosol] ⇌ PC-LD pool [endoplasmic reticulum]
   Genes: PCTP
   MetaNetX MNXR102409

2266. MAR05252
   PE-LD pool [lysosome] → PE-LD pool [endoplasmic reticulum]

2267. Transport of Lysophosphatidylethanolamine
   2 PE-LD pool [cytosol] ⇌ 2 PE-LD pool [endoplasmic reticulum]
   Genes: FABP1
   Evidence: PMID 9555061, 18511927, 9054409, 9082452, 19019918

2268. MAR05253
   PS-LD pool [lysosome] → PS-LD pool [endoplasmic reticulum]

2269. MAR00466
   PS-LD pool [cytosol] ⇌ PS-LD pool [endoplasmic reticulum]
   MetaNetX MNXR103316

2270. MAR05255
   2-lysolecithin pool [lysosome] → 2-lysolecithin pool [endoplasmic reticulum]

2271. MAR00462
   2-lysolecithin pool [cytosol] ⇌ 2-lysolecithin pool [endoplasmic reticulum]

2272. MAR09738
   (10Z)-heptadecenoic acid [lysosome] → (10Z)-heptadecenoic acid [cytosol]

2273. MAR09739
   (11Z,14Z)-eicosadienoic acid [lysosome] → (11Z,14Z)-eicosadienoic acid [cytosol]

2274. MAR09740
   (11Z,14Z,17Z)-eicosatrienoic acid [lysosome] → (11Z,14Z,17Z)-eicosatrienoic acid [cytosol]

2275. MAR09741
   (13Z)-eicosenoic acid [lysosome] → (13Z)-eicosenoic acid [cytosol]

2276. MAR09742
   (13Z)-octadecenoic acid [lysosome] → (13Z)-octadecenoic acid [cytosol]

2277. MAR09743
   (13Z,16Z)-docosadienoic acid [lysosome] → (13Z,16Z)-docosadienoic acid [cytosol]

2278. MAR09744
   (4Z,7Z,10Z,13Z,16Z)-DPA [lysosome] → (4Z,7Z,10Z,13Z,16Z)-DPA [cytosol]

2279. MAR09745
   (6Z,9Z)-octadecadienoic acid [lysosome] → (6Z,9Z)-octadecadienoic acid [cytosol]

2280. MAR09746
   (6Z,9Z,12Z,15Z,18Z)-TPA [lysosome] → (6Z,9Z,12Z,15Z,18Z)-TPA [cytosol]

2281. MAR09747
   (6Z,9Z,12Z,15Z,18Z,21Z)-THA [lysosome] → (6Z,9Z,12Z,15Z,18Z,21Z)-THA [cytosol]

2282. MAR09748
   (7Z)-octadecenoic acid [lysosome] → (7Z)-octadecenoic acid [cytosol]

2283. MAR09749
   (7Z)-tetradecenoic acid [lysosome] → (7Z)-tetradecenoic acid [cytosol]

2284. MAR09750
   (9E)-tetradecenoic acid [lysosome] → (9E)-tetradecenoic acid [cytosol]

2285. MAR09751
   (9Z,12Z,15Z,18Z)-TTA [lysosome] → (9Z,12Z,15Z,18Z)-TTA [cytosol]

2286. MAR09752
   (9Z,12Z,15Z,18Z,21Z)-TPA [lysosome] → (9Z,12Z,15Z,18Z,21Z)-TPA [cytosol]

2287. MAR09753
   10,13,16,19-docosatetraenoic acid [lysosome] → 10,13,16,19-docosatetraenoic acid [cytosol]

2288. MAR09754
   10,13,16-docosatriynoic acid [lysosome] → 10,13,16-docosatriynoic acid [cytosol]

2289. MAR09755
   12,15,18,21-tetracosatetraenoic acid [lysosome] → 12,15,18,21-tetracosatetraenoic acid [cytosol]

2290. MAR09756
   13,16,19-docosatrienoic acid [lysosome] → 13,16,19-docosatrienoic acid [cytosol]

2291. MAR09757
   7-palmitoleic acid [lysosome] → 7-palmitoleic acid [cytosol]

2292. MAR09758
   8,11-eicosadienoic acid [lysosome] → 8,11-eicosadienoic acid [cytosol]

2293. MAR09759
   9-eicosenoic acid [lysosome] → 9-eicosenoic acid [cytosol]

2294. MAR09760
   9-heptadecylenic acid [lysosome] → 9-heptadecylenic acid [cytosol]

2295. MAR09761
   adrenic acid [lysosome] → adrenic acid [cytosol]

2296. MAR09762
   arachidonate [lysosome] → arachidonate [cytosol]

2297. MAR09763
   behenic acid [lysosome] → behenic acid [cytosol]

2298. MAR09764
   cerotic acid [lysosome] → cerotic acid [cytosol]

2299. MAR09765
   cis-cetoleic acid [lysosome] → cis-cetoleic acid [cytosol]

2300. MAR09766
   cis-erucic acid [lysosome] → cis-erucic acid [cytosol]

2301. MAR09767
   cis-gondoic acid [lysosome] → cis-gondoic acid [cytosol]

2302. MAR09768
   cis-vaccenic acid [lysosome] → cis-vaccenic acid [cytosol]

2303. MAR09769
   DHA [lysosome] → DHA [cytosol]

2304. MAR09770
   dihomo-gamma-linolenate [lysosome] → dihomo-gamma-linolenate [cytosol] Closed in the default model.

2305. MAR09771
   DPA [lysosome] → DPA [cytosol]

2306. MAR09772
   eicosanoate [lysosome] → eicosanoate [cytosol]

2307. MAR09773
   elaidate [lysosome] → elaidate [cytosol]

2308. MAR09774
   EPA [lysosome] → EPA [cytosol]

2309. MAR09775
   gamma-linolenate [lysosome] → gamma-linolenate [cytosol]

2310. MAR09776
   henicosanoic acid [lysosome] → henicosanoic acid [cytosol]

2311. MAR09777
   lauric acid [lysosome] → lauric acid [cytosol]

2312. MAR09778
   lignocerate [lysosome] → lignocerate [cytosol]

2313. MAR09779
   linoleate [lysosome] → linoleate [cytosol]

2314. MAR09780
   linolenate [lysosome] → linolenate [cytosol] Closed in the default model.

2315. MAR09781
   margaric acid [lysosome] → margaric acid [cytosol]

2316. MAR09782
   mead acid [lysosome] → mead acid [cytosol]

2317. MAR09783
   myristic acid [lysosome] → myristic acid [cytosol]

2318. MAR09784
   nervonic acid [lysosome] → nervonic acid [cytosol]

2319. MAR00339
   ATP [cytosol] + H2O [cytosol] + nervonic acid [cytosol] → ADP [cytosol] + H+ [cytosol] + nervonic acid [extracellular] + Pi [cytosol]
   Genes: ABCA1 Closed in the default model.

2320. MAR00336
   nervonic acid [extracellular] → nervonic acid [cytosol]
   Genes: SLC27A6 or FABP3 or SLC27A1 or CD36 or SLC27A3 or FABP2 or FABP1 or FABP7 or FABP5 or SLC27A4 or FABP6 or FABP4 or FABP12 or FABP9

2321. MAR08947, EC 6.2.1.-
   Na+ [extracellular] + nervonic acid [extracellular] → Na+ [cytosol] + nervonic acid [cytosol]
   Genes: SLC27A6 or SLC27A1 or SLC27A3 or SLC27A4
   MetaNetX MNXR99460 Closed in the default model.

2322. Transport of 15-Tetracosenoate, Diffusion
   ATP [cytosol] + H2O [cytosol] + nervonic acid [extracellular] → ADP [cytosol] + H+ [cytosol] + nervonic acid [cytosol] + Pi [cytosol]
   Genes: SLC27A5 or SLC27A6 or SLC27A1 or SLC27A2 or SLC27A3 or SLC27A4
   Evidence: PMID 16868315, 17901542, 16357361, 17495600 Closed in the default model.

2323. MAR09785
   nonadecylic acid [lysosome] → nonadecylic acid [cytosol]

2324. MAR00281
   ATP [cytosol] + H2O [cytosol] + nonadecylic acid [cytosol] → ADP [cytosol] + H+ [cytosol] + nonadecylic acid [extracellular] + Pi [cytosol]
   Genes: ABCA1 Closed in the default model.

2325. MAR00278
   nonadecylic acid [extracellular] → nonadecylic acid [cytosol]
   Genes: SLC27A6 or FABP3 or SLC27A1 or CD36 or SLC27A3 or FABP2 or FABP1 or FABP7 or FABP5 or SLC27A4 or FABP6 or FABP4 or FABP12 or FABP9

2326. MAR09786
   oleate [lysosome] → oleate [cytosol] Closed in the default model.

2327. MAR00265
   ATP [cytosol] + H2O [cytosol] + oleate [cytosol] → ADP [cytosol] + H+ [cytosol] + oleate [extracellular] + Pi [cytosol]
   Genes: ABCA1
   Evidence: PMID 16858612
   MetaNetX MNXR105488

2328. MAR00262
   oleate [extracellular] → oleate [cytosol]
   Genes: SLC27A6 or FABP3 or SLC27A1 or CD36 or SLC27A3 or FABP2 or FABP1 or FABP7 or FABP5 or SLC27A4 or FABP6 or FABP4 or FABP12 or FABP9
   Evidence: PMID 12883891, 12856180, 11023036, 1554704, 18021224, 4553030, 793184, 8725559, 8781017, 12739169
   MetaNetX MNXR99110 Closed in the default model.

2329. MAR08940, EC 6.2.1.-
   Na+ [extracellular] + oleate [extracellular] → Na+ [cytosol] + oleate [cytosol]
   Genes: SLC27A6 or SLC27A1 or SLC27A3 or SLC27A4
   MetaNetX MNXR99453 Closed in the default model.

2330. Uptake of Octadecenoate
   ATP [cytosol] + CoA [cytosol] + oleate [extracellular] → AMP [cytosol] + oleoyl-CoA [cytosol] + PPi [cytosol]
   Genes: SLC27A4
   Evidence: PMID 10518211, 20086080, 12856180, 26635907
   MetaNetX MNXR102175 Closed in the default model.

2331. Fatty Acid Intracellular Transport
   oleoyl-CoA [cytosol] ⇌ oleoyl-CoA [peroxisome]
   MetaNetX MNXR102156

2332. Postulated Transport Reaction, EC 2.3.1.86
   oleoyl-CoA [cytosol] ⇌ oleoyl-CoA [mitochondria]
   MetaNetX MNXR102156

2333. MAR09787
   omega-3-arachidonic acid [lysosome] → omega-3-arachidonic acid [cytosol]

2334. MAR00359
   ATP [cytosol] + H2O [cytosol] + omega-3-arachidonic acid [cytosol] → ADP [cytosol] + H+ [cytosol] + omega-3-arachidonic acid [extracellular] + Pi [cytosol]
   Genes: ABCA1 Closed in the default model.

2335. MAR00356
   omega-3-arachidonic acid [extracellular] → omega-3-arachidonic acid [cytosol]
   Genes: SLC27A6 or FABP3 or SLC27A1 or CD36 or SLC27A3 or FABP2 or FABP1 or FABP7 or FABP5 or SLC27A4 or FABP6 or FABP4 or FABP12 or FABP9

2336. MAR09788
   palmitate [lysosome] → palmitate [cytosol]

2337. MAR09789
   palmitolate [lysosome] → palmitolate [cytosol]

2338. MAR09790
   pentadecylic acid [lysosome] → pentadecylic acid [cytosol]

2339. MAR00215
   ATP [cytosol] + H2O [cytosol] + pentadecylic acid [cytosol] → ADP [cytosol] + H+ [cytosol] + pentadecylic acid [extracellular] + Pi [cytosol]
   Genes: ABCA1 Closed in the default model.

2340. MAR00212
   pentadecylic acid [extracellular] → pentadecylic acid [cytosol]
   Genes: SLC27A6 or FABP3 or SLC27A1 or CD36 or SLC27A3 or FABP2 or FABP1 or FABP7 or FABP5 or SLC27A4 or FABP6 or FABP4 or FABP12 or FABP9

2341. MAR09791
   physeteric acid [lysosome] → physeteric acid [cytosol]

2342. MAR00211
   ATP [cytosol] + H2O [cytosol] + physeteric acid [cytosol] → ADP [cytosol] + H+ [cytosol] + physeteric acid [extracellular] + Pi [cytosol]
   Genes: ABCA1

2343. MAR00208
   physeteric acid [extracellular] → physeteric acid [cytosol]
   Genes: SLC27A6 or FABP3 or SLC27A1 or CD36 or SLC27A3 or FABP2 or FABP1 or FABP7 or FABP5 or SLC27A4 or FABP6 or FABP4 or FABP12 or FABP9 Closed in the default model.

2344. MAR09792
   stearate [lysosome] → stearate [cytosol]

2345. MAR00253
   ATP [cytosol] + H2O [cytosol] + stearate [cytosol] → ADP [cytosol] + H+ [cytosol] + Pi [cytosol] + stearate [extracellular]
   Genes: ABCA1
   Evidence: PMID 16858612
   MetaNetX MNXR105489

2346. MAR00248
   stearate [extracellular] → stearate [cytosol]
   Genes: SLC27A6 or FABP3 or SLC27A1 or CD36 or SLC27A3 or FABP2 or FABP1 or FABP7 or FABP5 or SLC27A4 or FABP6 or FABP4 or FABP12 or FABP9
   Evidence: PMID 12883891, 12856180, 11023036, 1554704, 18021224, 4553030, 793184, 8725559, 8781017, 12739169
   MetaNetX MNXR104604 Closed in the default model.

2347. MAR08941, EC 6.2.1.-
   Na+ [extracellular] + stearate [extracellular] → Na+ [cytosol] + stearate [cytosol]
   Genes: SLC27A6 or SLC27A1 or SLC27A3 or SLC27A4
   MetaNetX MNXR99454 Closed in the default model.

2348. Uptake of Octadecanoate (N-C18:0)
   ATP [cytosol] + CoA [cytosol] + stearate [extracellular] → AMP [cytosol] + PPi [cytosol] + stearoyl-CoA [cytosol]
   Evidence: PMID 10518211, 20086080, 12856180, 26635907
   MetaNetX MNXR102141 Closed in the default model.

2349. Fatty Acid Intracellular Transport, EC 2.4.99.7
   stearoyl-CoA [cytosol] → stearoyl-CoA [peroxisome]
   MetaNetX MNXR104598 Closed in the default model.

2350. Transport of Stearoyl Coenzyme A from Cytosol to Peroxisomes
   ATP [cytosol] + H2O [cytosol] + stearoyl-CoA [cytosol] → ADP [cytosol] + H+ [cytosol] + Pi [cytosol] + stearoyl-CoA [peroxisome]
   Genes: ABCD1
   MetaNetX MNXR104597 Closed in the default model.

2351. MAR09793
   stearidonic acid [lysosome] → stearidonic acid [cytosol]
   Genes: SLC27A5

2352. MAR00355
   ATP [cytosol] + H2O [cytosol] + stearidonic acid [cytosol] → ADP [cytosol] + H+ [cytosol] + Pi [cytosol] + stearidonic acid [extracellular]
   Genes: ABCA1 Closed in the default model.

2353. MAR00352
   stearidonic acid [extracellular] → stearidonic acid [cytosol]
   Genes: SLC27A6 or FABP3 or SLC27A1 or CD36 or SLC27A3 or FABP2 or FABP1 or FABP7 or FABP5 or SLC27A4 or FABP6 or FABP4 or FABP12 or FABP9

2354. MAR09794
   tricosanoic acid [lysosome] → tricosanoic acid [cytosol]

2355. MAR00329
   ATP [cytosol] + H2O [cytosol] + tricosanoic acid [cytosol] → ADP [cytosol] + H+ [cytosol] + Pi [cytosol] + tricosanoic acid [extracellular]
   Genes: ABCA1

2356. MAR00326
   tricosanoic acid [extracellular] → tricosanoic acid [cytosol]
   Genes: SLC27A6 or FABP3 or SLC27A1 or CD36 or SLC27A3 or FABP2 or FABP1 or FABP7 or FABP5 or SLC27A4 or FABP6 or FABP4 or FABP12 or FABP9 Closed in the default model.

2357. MAR09795
   tridecylic acid [lysosome] → tridecylic acid [cytosol]

2358. MAR00194
   ATP [cytosol] + H2O [cytosol] + tridecylic acid [cytosol] → ADP [cytosol] + H+ [cytosol] + Pi [cytosol] + tridecylic acid [extracellular]
   Genes: ABCA1

2359. MAR00191
   tridecylic acid [extracellular] → tridecylic acid [cytosol]
   Genes: SLC27A6 or FABP3 or SLC27A1 or CD36 or SLC27A3 or FABP2 or FABP1 or FABP7 or FABP5 or SLC27A4 or FABP6 or FABP4 or FABP12 or FABP9 Closed in the default model.

2360. MAR09796
   ximenic acid [lysosome] → ximenic acid [cytosol]

2361. MAR00347
   ATP [cytosol] + H2O [cytosol] + ximenic acid [cytosol] → ADP [cytosol] + H+ [cytosol] + Pi [cytosol] + ximenic acid [extracellular]
   Genes: ABCA1 Closed in the default model.

2362. MAR00344
   ximenic acid [extracellular] → ximenic acid [cytosol]
   Genes: SLC27A6 or FABP3 or SLC27A1 or CD36 or SLC27A3 or FABP2 or FABP1 or FABP7 or FABP5 or SLC27A4 or FABP6 or FABP4 or FABP12 or FABP9

2363. MAR00731
   ceramide pool [cytosol] → ceramide pool [Golgi apparatus]
   Genes: CERT1

2364. MAR00732
   CoA [cytosol] → CoA [Golgi apparatus]
   MetaNetX MNXR96815 Closed in the default model.

2365. MAR00918
   UDP-galactose [cytosol] + UMP [Golgi apparatus] ⇌ UDP-galactose [Golgi apparatus] + UMP [cytosol]
   Genes: SLC35A3 or SLC35D2 or SLC35B4 or SLC35D2-HSD17B3
   MetaNetX MNXR105067

2366. MAR07715
   UMP [cytosol] → UMP [lysosome]
   Rhea 27929, 27926 Closed in the default model.

2367. MAR07204
   UDP-glucuronate [cytosol] + UMP [Golgi apparatus] ⇌ UDP-glucuronate [Golgi apparatus] + UMP [cytosol]
   MetaNetX MNXR105065

2368. MAR07433
   UDP-N-acetyl-D-galactosamine [cytosol] + UMP [Golgi apparatus] ⇌ UDP-N-acetyl-D-galactosamine [Golgi apparatus] + UMP [cytosol]
   Genes: SLC35A2
   MetaNetX MNXR105081

2369. MAR07434
   UDP-N-acetylglucosamine [cytosol] + UMP [Golgi apparatus] ⇌ UDP-N-acetylglucosamine [Golgi apparatus] + UMP [cytosol]
   Genes: SLC35D2 or SLC35D2-HSD17B3
   MetaNetX MNXR105086

2370. MAR04879
   UDP-glucose [cytosol] + UMP [endoplasmic reticulum] ⇌ UDP-glucose [endoplasmic reticulum] + UMP [cytosol]
   Evidence: PMID 9759482
   MetaNetX MNXR105067

2371. MAR04880
   UDP-glucuronate [cytosol] + UMP [endoplasmic reticulum] ⇌ UDP-glucuronate [endoplasmic reticulum] + UMP [cytosol]
   Genes: SLC35D1
   Evidence: PMID 9759482
   MetaNetX MNXR105065

2372. MAR08859
   UMP [cytosol] → UMP [endoplasmic reticulum]
   Rhea 27929, 27926; MetaNetX MNXR105127 Closed in the default model.

2373. MAR04881
   UDP-N-acetylglucosamine [cytosol] + UMP [endoplasmic reticulum] → UDP-N-acetylglucosamine [endoplasmic reticulum] + UMP [cytosol]
   Genes: SLC35D2 or SLC35D2-HSD17B3
   Evidence: PMID 12759756, 17466261, 9759482
   MetaNetX MNXR105086

2374. MAR06385
   UDP-galactose [cytosol] + UMP [endoplasmic reticulum] → UDP-galactose [endoplasmic reticulum] + UMP [cytosol]
   Genes: SLC35A2
   Evidence: PMID 12759756
   MetaNetX MNXR105062

2375. MAR04892
   H2O [cytosol] ⇌ H2O [Golgi apparatus]
   Rhea 29670, 29667; MetaNetX MNXR98641

2376. MAR04955
   disialyl-T antigen [Golgi apparatus] → disialyl-T antigen [cytosol] Closed in the default model.

2377. MAR07173
   disialyl-T antigen [cytosol] → disialyl-T antigen [extracellular] Closed in the default model.

2378. MAR07201
   Xyl-L-Ser-[protein] [endoplasmic reticulum] → Xyl-L-Ser-[protein] [Golgi apparatus]
   MetaNetX MNXR105244

2379. MAR07431
   [protein]-L-serine [cytosol] → [protein]-L-serine [Golgi apparatus] Closed in the default model.

2380. MAR07437
   sialyl-Tn antigen [Golgi apparatus] → sialyl-Tn antigen [cytosol] Closed in the default model.

2381. MAR07184
   sialyl-Tn antigen [cytosol] → sialyl-Tn antigen [extracellular] Closed in the default model.

2382. MAR07693
   CMP [Golgi apparatus] + CMP-N-acetylneuraminate [cytosol] ⇌ CMP [cytosol] + CMP-N-acetylneuraminate [Golgi apparatus]
   Genes: SLC35A1
   MetaNetX MNXR96801

2383. MAR07740
   PAPS [cytosol] ⇌ PAPS [Golgi apparatus]
   Genes: SLC35B2
   MetaNetX MNXR102380

2384. MAR07743
   GDP [cytosol] + H+ [cytosol] ⇌ GDP [Golgi apparatus] + H+ [Golgi apparatus]
   Genes: KPNA6 or XPO7 or XPO6

2385. MAR07793
   H+ [cytosol] ⇌ H+ [Golgi apparatus]
   Rhea 34982, 34979; MetaNetX MNXR100765

2386. MAR08084
   cGMP [cytosol] → cGMP [Golgi apparatus] Closed in the default model.

2387. MAR08086
   cAMP [cytosol] → cAMP [Golgi apparatus] Closed in the default model.

2388. MAR08153
   gal-glcnac-gal-globoside [cytosol] → gal-glcnac-gal-globoside [Golgi apparatus]
   MetaNetX MNXR99935 Closed in the default model.

2389. MAR08157
   sialyl(1,3)-sialyl(2,6)-galactosylgloboside [cytosol] → sialyl(1,3)-sialyl(2,6)-galactosylgloboside [Golgi apparatus]
   MetaNetX MNXR95280 Closed in the default model.

2390. MAR08160
   sialyl(2,3)-sialyl(2,6)-galactosylgloboside [cytosol] → sialyl(2,3)-sialyl(2,6)-galactosylgloboside [Golgi apparatus]
   MetaNetX MNXR95282 Closed in the default model.

2391. MAR08163
   disialylgalactosylgloboside [cytosol] → disialylgalactosylgloboside [Golgi apparatus]
   MetaNetX MNXR95286 Closed in the default model.

2392. MAR08195
   beta-GalNAc-globoside [cytosol] → beta-GalNAc-globoside [Golgi apparatus]
   MetaNetX MNXR95254 Closed in the default model.

2393. MAR08199
   alpha-GalNAc-globoside [cytosol] ⇌ alpha-GalNAc-globoside [Golgi apparatus]
   MetaNetX MNXR95231

2394. MAR08205
   D-galactosyl-N-acylsphingosine [cytosol] ⇌ D-galactosyl-N-acylsphingosine [Golgi apparatus]
   MetaNetX MNXR100014

2395. MAR08207
   sulfatide galactocerebroside [cytosol] ⇌ sulfatide galactocerebroside [Golgi apparatus]
   MetaNetX MNXR104359

2396. MAR08213
   digalactosylceramidesulfate [cytosol] → digalactosylceramidesulfate [Golgi apparatus]
   MetaNetX MNXR97466 Closed in the default model.

2397. MAR08215
   digalactosylceramide [cytosol] → digalactosylceramide [Golgi apparatus]
   MetaNetX MNXR97482 Closed in the default model.

2398. MAR08222
   fucosyl-galactosylgloboside [cytosol] → fucosyl-galactosylgloboside [Golgi apparatus]
   MetaNetX MNXR99705 Closed in the default model.

2399. MAR08230
   9-O-acetylated-GD3 [cytosol] → 9-O-acetylated-GD3 [Golgi apparatus]
   MetaNetX MNXR102104 Closed in the default model.